Histidine metabolism in Pseudopedobacter saltans DSM 12145
Subsystem of KBase model GCF_000190735.1, a genome-scale metabolic model of Pseudopedobacter saltans DSM 12145. It holds 11 reactions and 9 genes.
The model file names no subsystems; reactions are grouped by the subsystem or pathway that their identifiers have in BiGG, VMH, KEGG or MetaCyc, so a group may be only a fragment of its pathway.

1. 5-Amino-2-oxopentanoate:2-oxoglutarate aminotransferase, EC 2.6.1.9
   2-Oxoglutarate + L-histidinol-phosphate ⇌ L-Glutamate + imidazole acetol-phosphate  (cytosol)
   Genes: PEDSA_RS08580

2. 1-(5-phospho-D-ribosyl)-ATP:diphosphate phospho-alpha-D-ribosyl-transferase, EC 2.4.2.17
   ATP + PRPP → PPi + H+ + Phosphoribosyl-ATP  (cytosol)
   Genes: PEDSA_RS08570

3. Phosphoribosyl-ATP pyrophosphohydrolase, EC 3.6.1.31
   H2O + Phosphoribosyl-ATP → PPi + 2 H+ + Phosphoribosyl-AMP  (cytosol)
   Genes: PEDSA_RS08605

4. 1-(5-phospho-D-ribosyl)-AMP 1,6-hydrolase, EC 3.5.4.19
   H2O + Phosphoribosyl-AMP ⇌ phosphoribosylformiminoaicar-phosphate  (cytosol)
   Genes: PEDSA_RS08605

5. N-(5'-Phospho-D-ribosylformimino)-5-amino-1- (5''-phospho-D-ribosyl)-4-imidazolecarboxamide ketol-isomerase, EC 5.3.1.16
   H+ + phosphoribosylformiminoaicar-phosphate ⇌ phosphoribulosylformimino-AICAR-phosphate  (cytosol)
   Genes: PEDSA_RS08595

6. Imidazole-glycerol-3-phosphate synthase, EC 2.4.2.-, 4.1.3.-, 4.3.2.10
   L-Glutamine + phosphoribulosylformimino-AICAR-phosphate → L-Glutamate + 2 H+ + D-erythro-imidazol-glycerol-phosphate + AICAR  (cytosol)
   Genes: PEDSA_RS08590 and PEDSA_RS08600

7. D-erythro-1-(Imidazol-4-yl)glycerol 3-phosphate hydro-lyase, EC 4.2.1.19
   D-erythro-imidazol-glycerol-phosphate → H2O + imidazole acetol-phosphate  (cytosol)
   Genes: PEDSA_RS08585

8. L-Histidinol-phosphate phosphohydrolase, EC 3.1.3.15
   H2O + L-histidinol-phosphate → Phosphate + L-Histidinol  (cytosol)
   Genes: PEDSA_RS08585

9. L-Histidinol:NAD+ oxidoreductase, EC 1.1.1.23
   NAD + L-Histidinol ⇌ NADH + H+ + L-Histidinal  (cytosol)
   Genes: PEDSA_RS08575

10. L-Histidinal:NAD+ oxidoreductase, EC 1.1.1.23
   H2O + NAD + L-Histidinal → NADH + 2 H+ + L-Histidine  (cytosol)
   Genes: PEDSA_RS08575

11. Imidazole acetaldehyde:NAD+ oxidoreductase, EC 1.2.1.3
   H2O + NAD + Imidazole acetaldehyde → NADH + 2 H+ + 4-Imidazoleacetate  (cytosol)
   Genes: PEDSA_RS02405